Mycobacterium tuberculosis H37Rv (matthiaskoenig/cy3sbml): Glycine, serine and threonine metabolism
Organism: Mycobacterium tuberculosis H37Rv
3 reactions.
The model file names no subsystems; reactions are grouped by the subsystem or pathway that their identifiers have in BiGG, VMH, KEGG or MetaCyc, so a group may be only a fragment of its pathway.

reaction | equation | compartment | EC | gene rule | PMID
glycine-cleavage complex | H+ + M Lipoylprotein - + Glycine => CO2 + M S Aminomethyldihydrolipoylprotein - | cytosol | 1.4.4.2 | - | -
GCC2 | M S aminomethyldihydrolipoamide - + 5,6,7,8-Tetrahydrofolate => 5,10-Methylenetetrahydrofolate + M Dihydrolipoamide - + Ammonium | cytosol | 2.1.2.10 | - | -
betaine-aldehyde dehydrogenase | H2O + NAD+ + Betaine aldehyde => Glycine betaine + 2 H+ + NADH | cytosol | 1.2.1.8 | - | -